One subsystem of sazorense (SophiaSantos/DesignOptimizationMicrobialCommunities), a genome-scale metabolic model of an organism or community that the file does not name: 15 reactions.
The model file names no subsystems; reactions are grouped by the subsystem or pathway that their identifiers have in BiGG, VMH, KEGG or MetaCyc, so a group may be only a fragment of its pathway.

- beta-D-Glucose 6-phosphate <-> beta-D-Fructose 6-phosphate in the cytoplasmic. beta-D-Glucose 6-phosphate <=> beta-D-Fructose 6-phosphate, no gene assigned.
- alpha-D-Glucose 6-phosphate <-> beta-D-Fructose 6-phosphate in the cytoplasmic. alpha-D-Glucose 6-phosphate <=> beta-D-Fructose 6-phosphate, no gene assigned.
- ATP + beta-D-Fructose 6-phosphate -> ADP + beta-D-Fructose 1,6-bisphosphate in the cytoplasmic. ATP + beta-D-Fructose 6-phosphate => ADP + beta-D-Fructose 1,6-bisphosphate, no gene assigned.
- H2O + beta-D-Fructose 1,6-bisphosphate -> Orthophosphate + beta-D-Fructose 6-phosphate in the cytoplasmic. beta-D-Fructose 1,6-bisphosphate + H2O => beta-D-Fructose 6-phosphate + Orthophosphate, no gene assigned.
- 2-Phospho-D-glycerate <-> Phosphoenolpyruvate + H2O in the cytoplasmic. 2-Phospho-D-glycerate <=> Phosphoenolpyruvate + H2O, no gene assigned.
- beta-D-Glucose 6-phosphate <-> alpha-D-Glucose 6-phosphate in the cytoplasmic. beta-D-Glucose 6-phosphate <=> alpha-D-Glucose 6-phosphate, no gene assigned.
- alpha-D-Glucose 6-phosphate <-> D-Glucose 1-phosphate in the cytoplasmic. alpha-D-Glucose 6-phosphate <=> D-Glucose 1-phosphate, no gene assigned.
- D-Glucose 1-phosphate <-> D-Glucose 6-phosphate in the cytoplasmic. D-Glucose 1-phosphate <=> D-Glucose 6-phosphate, no gene assigned.
- Acetate + CoA + ATP -> Diphosphate + AMP + Acetyl-CoA in the cytoplasmic. ATP + Acetate + CoA => AMP + Diphosphate + Acetyl-CoA, no gene assigned.
- CO2 + 2 Reduced ferredoxin + Acetyl-CoA + 2 H+ <-> CoA + 2 Oxidized ferredoxin + Pyruvate in the cytoplasmic. 2 Reduced ferredoxin + Acetyl-CoA + CO2 + 2 H+ <=> 2 Oxidized ferredoxin + Pyruvate + CoA, no gene assigned.
- Thiamin diphosphate + Pyruvate -> 2-(alpha-Hydroxyethyl)thiamine diphosphate + CO2 in the cytoplasmic. Pyruvate + Thiamin diphosphate => 2-(alpha-Hydroxyethyl)thiamine diphosphate + CO2, no gene assigned.
- D-Glyceraldehyde 3-phosphate + Orthophosphate + NAD+ <-> 3-Phospho-D-glyceroyl phosphate + NADH + H+ in the cytoplasmic. D-Glyceraldehyde 3-phosphate + Orthophosphate + NAD+ <=> 3-Phospho-D-glyceroyl phosphate + NADH + H+, no gene assigned.
- ATP + 3-Phospho-D-glycerate <-> 3-Phospho-D-glyceroyl phosphate + ADP in the cytoplasmic. ATP + 3-Phospho-D-glycerate <=> ADP + 3-Phospho-D-glyceroyl phosphate, no gene assigned.
- 2-Phospho-D-glycerate <-> 3-Phospho-D-glycerate in the cytoplasmic. 2-Phospho-D-glycerate <=> 3-Phospho-D-glycerate, no gene assigned.
- D-Glyceraldehyde 3-phosphate <-> Glycerone phosphate in the cytoplasmic. D-Glyceraldehyde 3-phosphate <=> Glycerone phosphate, no gene assigned.

Subsystem: Glycolysis / Gluconeogenesis